Empty model structure (CompBtBs/COBRAxy): ['D-glycime exchange']
Organism: an organism or community that the file does not name
1 reaction.

Boundary reactions, extracellular, both ways: glucosex.